Propanoate metabolism - Staphylococcus aureus subsp. aureus ST228/18412 (MRSA)
KEGG pathway sauv00640
Organism: Staphylococcus aureus subsp. aureus ST228/18412 (MRSA) (Prokaryotes > Bacteria > Bacilli > Staphylococcus)
Genes are placed on KEGG's reference pathway by orthology. The organism may not use every step.
Class: Metabolism > Carbohydrate metabolism

Reactions:
- Oxaloacetate + Propanoyl-CoA <=> 2-Methylcitrate. 2-Methylcitrate + CoA <=> Propanoyl-CoA + Oxaloacetate + H2O (R00931, EC 2.3.3.5). Catalysed by 2-methylcitrate synthase: citZ (SAI7S6_1012370).
- (Z)-But-2-ene-1,2,3-tricarboxylate <=> (2S,3R)-3-Hydroxybutane-1,2,3-tricarboxylate. (2S,3R)-3-Hydroxybutane-1,2,3-tricarboxylate <=> (Z)-But-2-ene-1,2,3-tricarboxylate + H2O (R04425, EC 4.2.1.99). Catalysed by aconitate hydratase A / 2-methylisocitrate dehydratase: acnA (SAI7S6_1009700).
- Propanoyl-CoA <=> Propionyladenylate. Propionyladenylate + CoA <=> AMP + Propanoyl-CoA (R00926, EC 6.2.1.1). Catalysed by acetyl-CoA synthetase: acsA (SAI7S6_1012720), SAI7S6_1019480.
- Propionyladenylate <=> Propanoate. ATP + Propanoate <=> Diphosphate + Propionyladenylate (R01354, EC 6.2.1.1). Catalysed by acetyl-CoA synthetase: acsA, SAI7S6_1019480.
- Propanoyl phosphate <=> Propanoyl-CoA. Propanoyl-CoA + Orthophosphate <=> Propanoyl phosphate + CoA (R00921, EC 2.3.1.8). Catalysed by phosphate acetyltransferase: pta (SAI7S6_1004530).
- 2-Oxobutanoate <=> Propanoyl-CoA. 2-Oxobutanoate + CoA <=> Propanoyl-CoA + Formate (R06987, EC 2.3.1.54). Catalysed by formate C-acetyltransferase: pflB (SAI7S6_1001720).
- Thiamin diphosphate + 2-Oxobutanoate => 2-(alpha-Hydroxypropyl)thiamine diphosphate. 2-Oxobutanoate + Thiamin diphosphate <=> 2-(alpha-Hydroxypropyl)thiamine diphosphate + CO2 (R10996, EC 1.2.4.4). Catalysed by 2-oxoisovalerate dehydrogenase E1 component subunit alpha: bfmBAA (SAI7S6_1011050); 2-oxoisovalerate dehydrogenase E1 component subunit beta: bfmBAB (SAI7S6_1011040).
- 2-(alpha-Hydroxypropyl)thiamine diphosphate + Enzyme N6-(lipoyl)lysine <=> Enzyme N6-(S-propyldihydrolipoyl)lysine + Thiamin diphosphate (R10997, EC 1.2.4.4). Catalysed by 2-oxoisovalerate dehydrogenase E1 component subunit alpha: bfmBAA; 2-oxoisovalerate dehydrogenase E1 component subunit beta: bfmBAB.
- Enzyme N6-(S-propyldihydrolipoyl)lysine => Enzyme N6-(dihydrolipoyl)lysine + Propanoyl-CoA. Propanoyl-CoA + Enzyme N6-(dihydrolipoyl)lysine <=> CoA + Enzyme N6-(S-propyldihydrolipoyl)lysine (R10998, EC 2.3.1.168). Catalysed by 2-oxoisovalerate dehydrogenase E2 component (dihydrolipoyl transacylase): bmfBB (SAI7S6_1011030).
- Enzyme N6-(dihydrolipoyl)lysine => Enzyme N6-(lipoyl)lysine. Enzyme N6-(dihydrolipoyl)lysine + NAD+ <=> Enzyme N6-(lipoyl)lysine + NADH + H+ (R07618, EC 1.8.1.4). Catalysed by dihydrolipoyl dehydrogenase: pdhD (SAI7S6_1007800), SAI7S6_1011060.
- Propanoate <=> Propanoyl-CoA. Acetyl-CoA + Propanoate <=> Acetate + Propanoyl-CoA (R00928, EC 2.8.3.1). Catalysed by propionate CoA-transferase: SAI7S6_1001800.
- Propanoate <=> Propanoyl phosphate. ATP + Propanoate <=> ADP + Propanoyl phosphate (R01353, EC 2.7.2.1). Catalysed by acetate kinase: ackA (SAI7S6_1012510).
- Propenoyl-CoA => Propanoyl-CoA. Propanoyl-CoA + NADP+ <=> Propenoyl-CoA + NADPH + H+ (R00919, EC 1.3.1.-). Catalysed by acrylyl-CoA reductase (NADPH): SAI7S6_1017580.
- beta-Alanine <=> 3-Oxopropanoate. beta-Alanine + 2-Oxoglutarate <=> 3-Oxopropanoate + L-Glutamate (R00908, EC 2.6.1.19). Catalysed by 4-aminobutyrate aminotransferase: SAI7S6_1019450.
- Acetyl-CoA => Malonyl-CoA. ATP + Acetyl-CoA + HCO3- <=> ADP + Orthophosphate + Malonyl-CoA (R00742, EC 6.4.1.2). Catalysed by acetyl-CoA carboxylase, biotin carboxylase subunit: accC (SAI7S6_1011100), SAI7S6_1011690; acetyl-CoA carboxylase carboxyl transferase subunit alpha: accA (SAI7S6_1012410); acetyl-CoA carboxylase carboxyl transferase subunit beta: accD (SAI7S6_1012420); acetyl-CoA carboxylase biotin carboxyl carrier protein: accB (SAI7S6_1011110).
- Succinate <=> Succinyl-CoA. ATP + Succinate + CoA <=> ADP + Orthophosphate + Succinyl-CoA (R00405, EC 6.2.1.5). Catalysed by succinyl-CoA synthetase alpha subunit: sucD (SAI7S6_1008900); succinyl-CoA synthetase beta subunit: sucC (SAI7S6_1008890).
- 2-Hydroxybutanoic acid <=> 2-Oxobutanoate. 2-Hydroxybutanoic acid + NAD+ <=> 2-Oxobutanoate + NADH + H+ (R01000, EC 1.1.1.27). Catalysed by L-lactate dehydrogenase: ldhA (SAI7S6_1001840), ldhB (SAI7S6_1019430).
- (S)-Lactate <=> Lactoyl-CoA. Lactoyl-CoA + Propanoate <=> (S)-Lactate + Propanoyl-CoA (R01449, EC 2.8.3.1). Catalysed by propionate CoA-transferase: SAI7S6_1001800.
